One subsystem of 824.5 (emmamglass/PATHGENN), a genome-scale metabolic model of Campylobacter gracilis: 3 reactions and 2 genes.
The model file names no subsystems; reactions are grouped by the subsystem or pathway that their identifiers have in BiGG, VMH, KEGG or MetaCyc, so a group may be only a fragment of its pathway.
Gene identifiers with a prefix, such as cgra:CGRAC_1960, appear to be sequence matches in KEGG and can belong to other species.

- 2-Hydroxy-5-methyl-cis,cis-muconate ⇌ 2-Oxo-5-methyl-cis-muconate in the cytosol. 2-Hydroxy-5-Methyl-Cis,Cis-Muconate 2-Oxo-5-Methyl-Cis-Muconate Isomerase (EC 5.3.2.-), encoded by cgra:CGRAC_1960.
- 4-Methylcatechol + O2 → 2-Hydroxy-5-methyl-cis,cis-muconic semialdehyde + H+ in the cytosol. 4-Methylcatechol:oxygen 2,3-oxidoreductase(decyclizing) (EC 1.13.11.2), encoded by mmai:sS8_2508.
- 3-Methylcatechol + O2 → 2-Hydroxy-6-oxo-hept-2,4-dienoate + H+ in the cytosol. 3-Methylcatechol:oxygen 2,3-oxidoreductase(decyclizing) (EC 1.13.11.2), encoded by mmai:sS8_2508.

Subsystem: Xylene degradation